Helicobacter pylori 26695 SEED model (ModelSEED/ProjectNotebooks): Polyamine Metabolism
Organism: Helicobacter pylori 26695
4 reactions and 4 genes.

1. L-Arginine carboxy-lyase (rxn00405), EC 4.1.1.19
   L-Arginine + H+ => CO2 + Agmatine  (cytosol)
   Genes: peg.418

2. Agmatine iminohydrolase (rxn01029), EC 3.5.3.12
   H2O + Agmatine => NH3 + N-Carbamoylputrescine  (cytosol)
   Genes: peg.48

3. N-Carbamoylputrescine amidohydrolase (rxn00853), EC 3.5.1.53
   H2O + 2 H+ + N-Carbamoylputrescine => CO2 + NH3 + Putrescine  (cytosol)
   Genes: peg.748

4. S-Adenosylmethioninamine:putrescine 3-aminopropyltransferase (rxn01406), EC 2.5.1.16
   Putrescine + S-Adenosylmethioninamine <=> H+ + 5-Methylthioadenosine + Spermidine  (cytosol)
   Genes: peg.823